spermine and spermidine degradation II in an organism or community that the file does not name
Subsystem of Prokaryote_Universal (emmamglass/reconstructor), a genome-scale metabolic model of an organism or community that the file does not name. It holds 6 reactions.
The model file names no subsystems; reactions are grouped by the subsystem or pathway that their identifiers have in BiGG, VMH, KEGG or MetaCyc, so a group may be only a fragment of its pathway.

1. RXN-6421, EC 1.5.3.14
   H2O + O2 + Spermine => H2O2 + 1,3-Propanediamine + (3-azaniumylpropyl)(4-oxobutyl)azanium  (cytosol)

2. RXN-6424
   (3-azaniumylpropyl)(4-oxobutyl)azanium => H2O + 1-(3-aminopropyl)-pyrrolinium  (cytosol)

3. RXN-6425
   1-(3-aminopropyl)-pyrrolinium <=> H+ + 1,5-diazabicyclononane  (cytosol)

4. RXN-6424
   (3-azaniumylpropyl)(4-oxobutyl)azanium => H2O + 1-(3-aminopropyl)-pyrrolinium  (cytosol)

5. RXN-6421, EC 1.5.3.14
   H2O + O2 + Spermine => H2O2 + 1,3-Propanediamine + (3-azaniumylpropyl)(4-oxobutyl)azanium  (cytosol)

6. RXN-6421, EC 1.5.3.14
   H2O + O2 + Spermine => H2O2 + 1,3-Propanediamine + (3-azaniumylpropyl)(4-oxobutyl)azanium  (cytosol)